# Cardiolipin Biosynthesis CL(16:0/18:0/18:1(9Z)/18:1(11Z)) (SMP0092599, PW093620)

Organism: Rattus norvegicus
Category: Metabolic

## Description
Cardiolipin (CL) is an important component of the inner mitochondrial membrane where it constitutes about 20% of the total lipid composition. It is essential for the optimal function of numerous enzymes that are involved in mitochondrial energy metabolism (Wikipedia). Cardiolipin biosynthesis occurs mainly in the mitochondria, but there also exists an alternative synthesis route for CDP-diacylglycerol that takes place in the endoplasmic reticulum. This second route may supplement this pathway. All membrane-localized enzymes are coloured dark green in the image. First, dihydroxyacetone phosphate (or glycerone phosphate) from glycolysis is used by the cytosolic enzyme glycerol-3-phosphate dehydrogenase [NAD(+)] to synthesize sn-glycerol 3-phosphate. Second, the mitochondrial outer membrane enzyme glycerol-3-phosphate acyltransferase esterifies an acyl-group to the sn-1 position of sn-glycerol 3-phosphate to form 1-acyl-sn-glycerol 3-phosphate (lysophosphatidic acid or LPA). Third, the enzyme 1-acyl-sn-glycerol-3-phosphate acyltransferase converts LPA into phosphatidic acid (PA or 1,2-diacyl-sn-glycerol 3-phosphate) by esterifying an acyl-group to the sn-2 position of the glycerol backbone. PA is then transferred to the inner mitochondrial membrane to continue cardiolipin synthesis. Fourth, magnesium-dependent phosphatidate cytidylyltransferase catalyzes the conversion of PA into CDP-diacylglycerol. Fifth, CDP-diacylglycerol--glycerol-3-phosphate 3-phosphatidyltransferase synthesizes phosphatidylglycerophosphate (PGP). Sixth, phosphatidylglycerophosphatase and protein-tyrosine phosphatase dephosphorylates PGP to form phosphatidylglycerol (PG). Last, cardiolipin synthase catalyzes the synthesis of cardiolipin by transferring a phosphatidyl group from a second CDP-diacylglycerol to PG. It requires a divalent metal cation cofactor.

## Reactions
1. NADH + Dihydroxyacetone phosphate + Hydrogen Ion => NAD + Glycerol 3-phosphate; enzyme: Glycerol-3-phosphate dehydrogenase [NAD(+)], cytoplasmic (Gpd1l)
2. Palmityl-CoA + Glycerol 3-phosphate => Coenzyme A + LPA(16:0/0:0); enzyme: Glycerol-3-phosphate acyltransferase 2, mitochondrial (Gpat2)
3. Stearoyl-CoA + LPA(16:0/0:0) => Coenzyme A + PA(16:0/18:0); enzyme: 1-acylglycerol-3-phosphate O-acyltransferase 1
4. Transport: PA(16:0/18:0) [Mitochondrial Outer Membrane] => PA(16:0/18:0) [Mitochondrial Inner Membrane]
5. Cytidine triphosphate + PA(16:0/18:0) => CDP-DG(16:0/18:0) + Pyrophosphate; enzyme: Phosphatidate cytidylyltransferase (Cds2); EC 2.7.7.41
6. CDP-DG(16:0/18:0) + Glycerol 3-phosphate => Cytidine monophosphate + PGP(16:0/18:0); enzyme: CDP-diacylglycerol--glycerol-3-phosphate 3-phosphatidyltransferase (Pgs1); EC 2.7.8.5
7. Water + PGP(16:0/18:0) => PG(16:0/18:0) + Phosphate; enzyme: Phosphatidylglycerophosphatase and protein-tyrosine phosphatase 1 (Ptpmt1)
8. CDP-DG(18:1(9Z)/18:1(11Z)) + PG(16:0/18:0) => Cytidine monophosphate + CL(16:0/18:0/18:1(9Z)/18:1(11Z)); enzyme: Cardiolipin synthase (CMP-forming) (Crls1)

## Linked pathways
Glycolysis via Dihydroxyacetone phosphate

## Proteins
Phosphatidate cytidylyltransferase (Cds2, G3V8W2); Phosphatidylglycerophosphatase and protein-tyrosine phosphatase 1 (Ptpmt1, G3V7B6); CDP-diacylglycerol--glycerol-3-phosphate 3-phosphatidyltransferase (Pgs1, D4A5W8); Cardiolipin synthase (CMP-forming) (Crls1, Q5U2V5); Glycerol-3-phosphate dehydrogenase [NAD(+)] (Gpd1l, D3ZAP9); Glycerol-3-phosphate acyltransferase 2, mitochondrial (Gpat2, D3ZI76); 1-acylglycerol-3-phosphate O-acyltransferase 1

## Metabolites
CDP-DG(16:0/18:0); CDP-DG(18:1(9Z)/18:1(11Z)); CL(16:0/18:0/18:1(9Z)/18:1(11Z)); Coenzyme A; Cytidine monophosphate; Cytidine triphosphate; Dihydroxyacetone phosphate; Glycerol 3-phosphate; Hydrogen Ion; LPA(16:0/0:0); NAD; NADH; PA(16:0/18:0); PG(16:0/18:0); PGP(16:0/18:0); Palmityl-CoA; Phosphate; Pyrophosphate; Stearoyl-CoA; Water